A KEGG organism pathway
Organism: Pectobacterium atrosepticum SCRI1043 (Prokaryotes > Bacteria > Enterobacteria > Pectobacterium)
Projected from a reference pathway through KEGG orthologs, so not all of it need apply to this organism.

Reaction sequence 1
1. L-Valine <=> 3-Methyl-2-oxobutanoic acid. L-Valine + 2-Oxoglutarate <=> 3-Methyl-2-oxobutanoic acid + L-Glutamate (R01214, EC 2.6.1.42). Catalysed by branched-chain amino acid aminotransferase: ilvE (ECA4227), ECA2971.
2. 3-Methyl-2-oxobutanoic acid => 2-Dehydropantoate. 5,10-Methylenetetrahydrofolate + 3-Methyl-2-oxobutanoic acid + H2O <=> Tetrahydrofolate + 2-Dehydropantoate (R01226, EC 2.1.2.11). Catalysed by 3-methyl-2-oxobutanoate hydroxymethyltransferase: panB (ECA3321).
3. 2-Dehydropantoate <=> (R)-Pantoate. (R)-Pantoate + NADP+ <=> 2-Dehydropantoate + NADPH + H+ (R02472, EC 1.1.1.169). Catalysed by 2-dehydropantoate 2-reductase: ECA1579, panE (ECA1136).
4. New starting compound: L-Aspartate => beta-Alanine. L-Aspartate <=> beta-Alanine + CO2 (R00489, EC 4.1.1.11). Catalysed by aspartate 1-decarboxylase: panD (ECA3323).
5. (R)-Pantoate + beta-Alanine => Pantothenate. ATP + (R)-Pantoate + beta-Alanine <=> AMP + Diphosphate + Pantothenate (R02473, EC 6.3.2.1). Catalysed by pantoate--beta-alanine ligase: panC (ECA3322).

Reaction sequence 2
1. Pantothenate => D-4'-Phosphopantothenate. ATP + Pantothenate <=> ADP + D-4'-Phosphopantothenate (R03018, EC 2.7.1.33). Catalysed by type I pantothenate kinase: coaA (ECA0215).
2. D-4'-Phosphopantothenate => (R)-4'-Phosphopantothenoyl-L-cysteine. CTP + D-4'-Phosphopantothenate + L-Cysteine <=> CMP + Diphosphate + (R)-4'-Phosphopantothenoyl-L-cysteine (R04231, EC 6.3.2.5). Catalysed by phosphopantothenoylcysteine decarboxylase / phosphopantothenate---cysteine ligase: dfp (ECA0144).
3. (R)-4'-Phosphopantothenoyl-L-cysteine => Pantetheine 4'-phosphate. (R)-4'-Phosphopantothenoyl-L-cysteine <=> Pantetheine 4'-phosphate + CO2 (R03269, EC 4.1.1.36). Catalysed by phosphopantothenoylcysteine decarboxylase / phosphopantothenate---cysteine ligase: dfp.
4. Pantetheine 4'-phosphate <=> Dephospho-CoA. ATP + Pantetheine 4'-phosphate <=> Diphosphate + Dephospho-CoA (R03035, EC 2.7.7.3). Catalysed by pantetheine-phosphate adenylyltransferase: KdtB (ECA0150).
5. Dephospho-CoA => CoA. ATP + Dephospho-CoA <=> ADP + CoA (R00130, EC 2.7.1.24). Catalysed by dephospho-CoA kinase: coaE (ECA3802).

Further reactions
* Pantetheine 4'-phosphate <=> Dephospho-CoA. Dephospho-CoA + H2O <=> Pantetheine 4'-phosphate + AMP (R03036, EC 3.6.1.9). Catalysed by nucleoside triphosphate diphosphatase: mazG (ECA3568).
* CoA + Apo-[acyl-carrier protein] => Acyl-carrier protein + Adenosine 3',5'-bisphosphate. CoA + Apo-[acyl-carrier protein] <=> Adenosine 3',5'-bisphosphate + Acyl-carrier protein (R01625, EC 2.7.8.7). Catalysed by holo-[acyl-carrier protein] synthase: acpS (ECA3274).
* Acyl-carrier protein => Pantetheine 4'-phosphate + Apo-[acyl-carrier protein]. Acyl-carrier protein + H2O <=> Pantetheine 4'-phosphate + Apo-[acyl-carrier protein] (R01623, EC 3.1.4.14). Catalysed by acyl carrier protein phosphodiesterase: ECA1118.
* Pyruvate => (S)-2-Acetolactate. (S)-2-Acetolactate + CO2 <=> 2 Pyruvate (R00226, EC 2.2.1.6). Catalysed by acetolactate synthase I/II/III large subunit: ilvG (ECA4229), ilvI (ECA3829), ilvB (ECA3848), budB (ECA0741), ECA1426; acetolactate synthase I/III small subunit: ilvH (ECA3828), ilvN (ECA3849); acetolactate synthase II small subunit: ilvM (ECA4228).
* (S)-2-Acetolactate => (R)-2,3-Dihydroxy-3-methylbutanoate. (R)-2,3-Dihydroxy-3-methylbutanoate + NADP+ <=> (S)-2-Acetolactate + NADPH + H+ (R04439, EC 1.1.1.86). Catalysed by ketol-acid reductoisomerase: ilvC (ECA4221).
* (R)-2,3-Dihydroxy-3-methylbutanoate => 3-Methyl-2-oxobutanoic acid. (R)-2,3-Dihydroxy-3-methylbutanoate <=> 3-Methyl-2-oxobutanoic acid + H2O (R04441, EC 4.2.1.9). Catalysed by dihydroxy-acid dehydratase: ilvD (ECA4226).
* Pantetheine => Pantetheine 4'-phosphate. ATP + Pantetheine <=> ADP + Pantetheine 4'-phosphate (R02971, EC 2.7.1.33). Catalysed by type I pantothenate kinase: coaA.
* N-((R)-Pantothenoyl)-L-cysteine => (R)-4'-Phosphopantothenoyl-L-cysteine. ATP + N-((R)-Pantothenoyl)-L-cysteine <=> ADP + (R)-4'-Phosphopantothenoyl-L-cysteine (R04391, EC 2.7.1.33). Catalysed by type I pantothenate kinase: coaA.

The pathway described above: Pantothenate and CoA biosynthesis - Pectobacterium atrosepticum SCRI1043
KEGG pathway eca00770
Class: Metabolism > Metabolism of cofactors and vitamins

Modules complete in this genome
* Valine/isoleucine biosynthesis, pyruvate => valine / 2-oxobutanoate => isoleucine (M00019)
* Pantothenate biosynthesis, valine/L-aspartate => pantothenate (M00119)
* Coenzyme A biosynthesis, pantothenate => CoA (M00120)
